Carbon fixation in photosynthetic organisms in an organism or community that the file does not name
Subsystem of Microcystis_SEED_model (TZhang-ui/cyanobacteria-thermal-boundaries), a genome-scale metabolic model of an organism or community that the file does not name. It holds 6 reactions and 8 genes.
The model file names no subsystems; reactions are grouped by the subsystem or pathway that their identifiers have in BiGG, VMH, KEGG or MetaCyc, so a group may be only a fragment of its pathway.

- ATP + D-Ribulose5-phosphate ⇌ ADP + H+ + D-Ribulose 1,5-bisphosphate in the cytosol_0. ATP:D-ribulose-5-phosphate 1-phosphotransferase (EC 2.7.1.19), encoded by O53_5264.
- H2O + CO2 + D-Ribulose 1,5-bisphosphate ⇌ 2 H+ + 2 3-Phosphoglycerate in the cytosol_0. 3 phospho D glycerate carboxy lyase dimerizing D ribulose 1 5 bisphosphate forming (EC 4.1.1.39), encoded by O53_257 or O53_466.
- Sedoheptulose 1,7-bisphosphate ⇌ Glycerone-phosphate + D-Erythrose4-phosphate in the cytosol_0. Sedoheptulose 1,7-bisphosphate D-glyceraldehyde-3-phosphate-lyase (EC 4.1.2.-, 4.1.2.13), encoded by O53_3477.
- D-fructose-6-phosphate + Glyceraldehyde3-phosphate ⇌ D-Xylulose5-phosphate + D-Erythrose4-phosphate in the cytosol_0. D Fructose 6 phosphate D glyceraldehyde 3 phosphate glycolaldehyde transferase (EC 2.2.1.1), encoded by O53_3032 or O53_2737.
- H2O + Sedoheptulose 1,7-bisphosphate → Phosphate + Sedoheptulose7-phosphate in the cytosol_0. Sedoheptulose 1,7-bisphosphate 1-phosphohydrolase (EC 3.1.3.11, 3.1.3.37), encoded by O53_5160.
- Phosphate + D-fructose-6-phosphate → H2O + Acetylphosphate + D-Erythrose4-phosphate in the cytosol_0. D fructose 6 phosphate D erythrose 4 phosphate lyase adding phosphate acetyl phosphate forming (EC 4.1.2.22), encoded by O53_4998.

Genes: O53_5264, O53_3477, O53_5160, O53_257, O53_466, O53_4998, O53_3032, O53_2737